One subsystem of B_clarus (behzadk/ParaGEM), a genome-scale metabolic model of an organism or community that the file does not name: 106 reactions and 73 genes.
The model file names no subsystems; reactions are grouped by the subsystem or pathway that their identifiers have in BiGG, VMH, KEGG or MetaCyc, so a group may be only a fragment of its pathway.

1. 4-amino-4-deoxychorismate synthase, EC 2.6.1.85
   Chorismate + L-Glutamine → 4-amino-4-deoxychorismate + L-Glutamate  (cytosol)
   Genes: EGF49515_1 or (EGF49177_1 and EGF49516_1)

2. 4-aminobenzoate synthase, EC 4.1.3.38
   4-amino-4-deoxychorismate → 4-Aminobenzoate + H+ + Pyruvate  (cytosol)
   Genes: EGF49515_1 or EGF54489_1

3. Dihydropteroate synthase, EC 2.5.1.15
   4-Aminobenzoate + 6-hydroxymethyl-dihydropterin pyrophosphate → Dihydropteroate + Diphosphate  (cytosol)
   Genes: EGF51873_1

4. Dihydrofolate synthase, EC 6.3.2.17
   ATP + Dihydropteroate + L-Glutamate → ADP + 7,8-Dihydrofolate + H+ + Phosphate  (cytosol)
   Genes: EGF52287_1

5. Dihydrofolate reductase, EC 1.5.1.3
   7,8-Dihydrofolate + H+ + NADPH ⇌ NADP+ + 5,6,7,8-Tetrahydrofolate  (cytosol)
   Genes: EGF49772_1

6. 1-deoxy-D-xylulose 5-phosphate synthase, EC 2.2.1.7
   Glyceraldehyde 3-phosphate + H+ + Pyruvate → CO2 + 1-deoxy-D-xylulose 5-phosphate  (cytosol)
   Genes: EGF49588_1

7. 1-deoxy-D-xylulose reductoisomerase, EC 1.1.1.267
   1-deoxy-D-xylulose 5-phosphate + H+ + NADPH → 2-C-methyl-D-erythritol 4-phosphate + NADP+  (cytosol)
   Genes: EGF49822_1

8. 2-C-methyl-D-erythritol 4-phosphate cytidylyltransferase, EC 2.7.7.60
   2-C-methyl-D-erythritol 4-phosphate + CTP + H+ → 4-(cytidine 5'-diphospho)-2-C-methyl-D-erythritol + Diphosphate  (cytosol)
   Genes: EGF50078_1 or EGF52298_1

9. 4-(cytidine 5'-diphospho)-2-C-methyl-D-erythritol kinase, EC 2.7.1.148
   4-(cytidine 5'-diphospho)-2-C-methyl-D-erythritol + ATP → 2-phospho-4-(cytidine 5'-diphospho)-2-C-methyl-D-erythritol + ADP + H+  (cytosol)
   Genes: EGF53891_1

10. 2-C-methyl-D-erythritol 2,4-cyclodiphosphate synthase, EC 4.6.1.12
   2-phospho-4-(cytidine 5'-diphospho)-2-C-methyl-D-erythritol → 2-C-methyl-D-erythritol 2,4-cyclodiphosphate + CMP  (cytosol)
   Genes: EGF50129_1

11. Pyridoxine 5'-phosphate synthase
   1-deoxy-D-xylulose 5-phosphate + NAD+ + O-Phospho-4-hydroxy-L-threonine → CO2 + H+ + 2 H2O + NADH + Pyridoxine 5'-phosphate + Phosphate  (cytosol)
   Genes: EGF50796_1 or (EGF50083_1 and EGF50796_1)

12. Pyridoxine 5'-phosphate oxidase, EC 1.4.3.5
   O2 + Pyridoxine 5'-phosphate → Hydrogen peroxide + Pyridoxal 5'-phosphate  (cytosol)
   Genes: EGF54899_1

13. D-alanine transaminase
   D-Alanine + Pyridoxal 5'-phosphate → Pyridoxamine 5'-phosphate + Pyruvate  (cytosol)
   Genes: EGF54085_1

14. Hypothetical enyme, EC 3.1.3.74
   H2O + Pyridoxamine 5'-phosphate → Phosphate + Pyridoxamine  (cytosol)

15. Pyridoxamine 5'-phosphate oxidase, EC 1.4.3.5
   H2O + O2 + Pyridoxamine 5'-phosphate → Hydrogen peroxide + Ammonium + Pyridoxal 5'-phosphate  (cytosol)
   Genes: EGF54899_1

16. Alanine transaminase
   L-Alanine + Pyridoxal 5'-phosphate → Pyridoxamine 5'-phosphate + Pyruvate  (cytosol)
   Genes: EGF54085_1

17. Pyridoxal 5-phosphate phosphatase, EC 3.1.3.74
   H2O + Pyridoxal 5'-phosphate → Phosphate + Pyridoxal  (cytosol)
   Genes: EGF50528_1 or EGF55070_1

18. Pyridoxal kinase, EC 2.7.1.35
   ATP + Pyridoxal → ADP + H+ + Pyridoxal 5'-phosphate  (cytosol)

19. Pyridoxine 5-phosphate phosphatase, EC 3.1.3.74
   H2O + Pyridoxine 5'-phosphate → Phosphate + Pyridoxine  (cytosol)
   Genes: EGF50528_1 or EGF55070_1

20. Thiazole phosphate synthesis
   ATP + Dehydroglycine + 1-deoxy-D-xylulose 5-phosphate + H+ + IscS with bound sulfur + NADPH → 4-Methyl-5-(2-phosphoethyl)-thiazole + AMP + CO2 + 2 H2O + IscS sulfur acceptor protein + NADP+ + Diphosphate  (cytosol)

21. Thiamine-phosphate diphosphorylase, EC 2.5.1.3
   2-Methyl-4-amino-5-hydroxymethylpyrimidine diphosphate + 4-Methyl-5-(2-phosphoethyl)-thiazole + H+ → Diphosphate + Thiamin monophosphate  (cytosol)
   Genes: EGF54048_1 or EGF54054_1

22. Thiamine-phosphate kinase, EC 2.7.4.16
   ATP + Thiamin monophosphate → ADP + Thiamine diphosphate  (cytosol)
   Genes: EGF49867_1

23. ISC Cysteine desulfuration
   L-Cysteine + IscS sulfur acceptor protein → L-Alanine + IscS with bound sulfur  (cytosol)

24. Glutamyl-tRNA synthetase, EC 6.1.1.24
   ATP + L-Glutamate + TRNA (Glu) → AMP + L-Glutamyl-tRNA(Glu) + Diphosphate  (cytosol)
   Genes: EGF51123_1

25. Glutamyl-tRNA reductase, EC 1.2.1.70
   L-Glutamyl-tRNA(Glu) + H+ + NADPH → L-Glutamate 1-semialdehyde + NADP+ + TRNA (Glu)  (cytosol)

26. Glutamate-1-semialdehyde aminotransferase, EC 5.4.3.8
   L-Glutamate 1-semialdehyde ⇌ 5-Amino-4-oxopentanoate  (cytosol)

27. Porphobilinogen synthase, EC 4.2.1.24
   2 5-Amino-4-oxopentanoate → H+ + 2 H2O + Porphobilinogen  (cytosol)

28. Hydroxymethylbilane synthase, EC 4.3.1.8
   H2O + 4 Porphobilinogen → Hydroxymethylbilane + 4 Ammonium  (cytosol)

29. Uroporphyrinogen-III synthase, EC 4.2.1.75
   Hydroxymethylbilane → H2O + Uroporphyrinogen III  (cytosol)

30. Uroporphyrinogen methyltransferase, EC 2.1.1.107
   2 S-Adenosyl-L-methionine + Uroporphyrinogen III → 2 S-Adenosyl-L-homocysteine + Dihydrosirohydrochlorin + H+  (cytosol)
   Genes: EGF49459_1

31. Sirohydrochlorin dehydrogenase (NAD), EC 1.3.1.76
   Dihydrosirohydrochlorin + NAD+ → H+ + NADH + Sirohydrochlorin  (cytosol)
   Genes: EGF49459_1

32. Sirohydrochlorin ferrochelatase, EC 4.99.1.4
   Fe2+ + Sirohydrochlorin → 3 H+ + Siroheme  (cytosol)
   Genes: EGF49459_1

33. Uroporphyrinogen decarboxylase (uroporphyrinogen III), EC 4.1.1.37
   4 H+ + Uroporphyrinogen III → 4 CO2 + Coproporphyrinogen III  (cytosol)

34. O-Phospho-4-hydroxy-L-threonine:2-oxoglutarate aminotransferase, EC 2.6.1.52
   L-Glutamate + 2-Oxo-3-hydroxy-4-phosphobutanoate ⇌ 2-Oxoglutarate + O-Phospho-4-hydroxy-L-threonine  (cytosol)

35. 4-Hydroxy-L-threonine synthase, EC 4.2.3.1
   H2O + O-Phospho-4-hydroxy-L-threonine → 4-Hydroxy-L-threonine + Phosphate  (cytosol)
   Genes: EGF49445_1

36. 4-Hydroxy-L-threonine kinase, EC 2.7.1
   4-Hydroxy-L-threonine + ATP → ADP + H+ + O-Phospho-4-hydroxy-L-threonine  (cytosol)

37. 4-amino-2-methyl-5-phosphomethylpyrimidine synthetase
   5-amino-1-(5-phospho-D-ribosyl)imidazole + H2O → 4-Amino-2-methyl-5-phosphomethylpyrimidine + 2 Formate + 4 H+  (cytosol)
   Genes: EGF54050_1

38. Phosphomethylpyrimidine kinase, EC 2.7.4.7
   4-Amino-2-methyl-5-phosphomethylpyrimidine + ATP → 2-Methyl-4-amino-5-hydroxymethylpyrimidine diphosphate + ADP  (cytosol)
   Genes: EGF54054_1

39. 2-Methyl-4-amino-5-hydroxymethylpyrimidine diphosphatase
   2-Methyl-4-amino-5-hydroxymethylpyrimidine diphosphate + H2O → 4-Amino-2-methyl-5-phosphomethylpyrimidine + H+ + Phosphate  (cytosol)
   Genes: EGF55070_1

40. 4-amino-2-methyl-5-phosphomethylpyrimidine synthetase
   5-amino-1-(5-phospho-D-ribosyl)imidazole + H2O + NAD+ → 4-Amino-2-methyl-5-phosphomethylpyrimidine + 2 Formate + 3 H+ + NADH  (cytosol)
   Genes: EGF54050_1

41. Aspartate 1-decarboxylase, EC 4.1.1.15
   L-Aspartate + H+ → Beta-Alanine + CO2  (cytosol)
   Genes: EGF50861_1

42. Pantothenate synthase, EC 6.3.2.1
   Beta-Alanine + ATP + (R)-Pantoate → AMP + H+ + (R)-Pantothenate + Diphosphate  (cytosol)
   Genes: EGF50862_1

43. Pantothenate kinase, EC 2.7.1.33
   ATP + (R)-Pantothenate → D-4'-Phosphopantothenate + ADP + H+  (cytosol)
   Genes: EGF50805_1 or EGF50827_1 or EGF54620_1

44. Phosphopantothenate-cysteine ligase, EC 6.3.2.5
   D-4'-Phosphopantothenate + CTP + L-Cysteine → N-((R)-4-Phosphopantothenoyl)-L-cysteine + CMP + H+ + Diphosphate  (cytosol)
   Genes: EGF52282_1

45. Phosphopantothenoylcysteine decarboxylase, EC 4.1.1.36
   N-((R)-4-Phosphopantothenoyl)-L-cysteine + H+ → CO2 + Pantetheine 4'-phosphate  (cytosol)
   Genes: EGF52282_1

46. Pantetheine-phosphate adenylyltransferase, EC 2.7.7.3
   ATP + H+ + Pantetheine 4'-phosphate → Dephospho-CoA + Diphosphate  (cytosol)
   Genes: EGF51478_1

47. Dephospho-CoA kinase, EC 2.7.1.24
   ATP + Dephospho-CoA → ADP + CoA + H+  (cytosol)
   Genes: EGF52977_1

48. L-aspartate oxidase
   L-Aspartate + Ubiquinone-8 → H+ + Iminoaspartate + Ubiquinol-8  (cytosol)
   Genes: EGF51372_1

49. Quinolinate synthase, EC 2.5.1.72
   Dihydroxyacetone phosphate + Iminoaspartate → 2 H2O + Phosphate + Quinolinate  (cytosol)
   Genes: EGF51355_1

50. Nicotinate-nucleotide diphosphorylase (carboxylating), EC 2.4.2.19
   2 H+ + 5-Phospho-alpha-D-ribose 1-diphosphate + Quinolinate → CO2 + Nicotinate D-ribonucleotide + Diphosphate  (cytosol)
   Genes: EGF52334_1

51. L-aspartate oxidase
   L-Aspartate + Menaquinone 8 → H+ + Iminoaspartate + Menaquinol 8  (cytosol)
   Genes: EGF51372_1

52. L-aspartate oxidase, EC 1.5.99
   L-Aspartate + Fumarate → H+ + Iminoaspartate + Succinate  (cytosol)
   Genes: EGF51372_1

53. L-aspartate oxidase, EC 1.4.3.16
   L-Aspartate + O2 → H+ + Hydrogen peroxide + Iminoaspartate  (cytosol)
   Genes: EGF51372_1

54. 3,4-Dihydroxy-2-butanone-4-phosphate synthase, EC 4.1.99.12
   D-Ribulose 5-phosphate → 3,4-dihydroxy-2-butanone 4-phosphate + Formate + H+  (cytosol)
   Genes: EGF50904_1

55. Riboflavin synthase, EC 2.5.1.78
   4-(1-D-Ribitylamino)-5-aminouracil + 3,4-dihydroxy-2-butanone 4-phosphate → 6,7-Dimethyl-8-(1-D-ribityl)lumazine + 2 H2O + Phosphate  (cytosol)
   Genes: EGF50886_1 or (EGF50886_1 and EGF52318_1)

56. Riboflavin synthase, EC 2.5.1.9
   2 6,7-Dimethyl-8-(1-D-ribityl)lumazine → 4-(1-D-Ribitylamino)-5-aminouracil + Riboflavin  (cytosol)
   Genes: EGF50886_1 or (EGF50886_1 and EGF52318_1)

57. Riboflavin kinase, EC 2.7.1.26
   ATP + Riboflavin → ADP + FMN + H+  (cytosol)
   Genes: EGF51088_1

58. FMN adenylyltransferase, EC 2.7.7.2
   ATP + FMN + H+ → FAD + Diphosphate  (cytosol)
   Genes: EGF51088_1

59. FMN reductase, EC 1.5.1.42
   FMN + H+ + NADH → Reduced FMN + NAD+  (cytosol)
   Genes: EGF49756_1

60. 2 3 dihydroxybenzoylserine hydrolase
   2,3-dihydroxybenzoylserine + H2O → 2,3-Dihydroxybenzoate + H+ + L-Serine  (cytosol)

61. 2,3-dihydroxybenzoate adenylate synthase, EC 2.7.7.58
   2,3-Dihydroxybenzoate + ATP → (2,3-Dihydroxybenzoyl)adenylate + Diphosphate  (cytosol)

62. Enterochelin synthase
   3 (2,3-Dihydroxybenzoyl)adenylate + 3 L-seryl-AMP → 6 AMP + Enterochelin + 9 H+  (cytosol)

63. (L-seryl)adenylate synthase
   ATP + H+ + L-Serine ⇌ Diphosphate + L-seryl-AMP  (cytosol)

64. 1-hydroxy-2-methyl-2-(E)-butenyl 4-diphosphate reductase (dmpp), EC 1.17.1.2
   H+ + 1-hydroxy-2-methyl-2-(E)-butenyl 4-diphosphate + NADH → Dimethylallyl diphosphate + H2O + NAD+  (cytosol)
   Genes: EGF49759_1 or EGF50826_1

65. Dimethylallyltranstransferase, EC 2.5.1.1
   Dimethylallyl diphosphate + Isopentenyl diphosphate → Geranyl diphosphate + Diphosphate  (cytosol)
   Genes: EGF49762_1 or EGF51328_1

66. Geranyltranstransferase, EC 2.5.1.10
   Geranyl diphosphate + Isopentenyl diphosphate → Farnesyl diphosphate + Diphosphate  (cytosol)
   Genes: EGF49762_1 or EGF51328_1

67. Octaprenyl pyrophosphate synthase, EC 2.5.1.90
   Farnesyl diphosphate + 5 Isopentenyl diphosphate → All-trans-Octaprenyl diphosphate + 5 Diphosphate  (cytosol)
   Genes: EGF51328_1

68. 1,4-dihydroxy-2-naphthoate octaprenyltransferase
   1,4-Dihydroxy-2-naphthoate + All-trans-Octaprenyl diphosphate → 2-Demethylmenaquinone 8 + CO2 + H+ + Diphosphate  (cytosol)
   Genes: EGF49807_1

69. 1,4-dihydroxy-2-naphthoate octaprenyltransferase, EC 2.5.1.74
   1,4-Dihydroxy-2-naphthoate + H+ + All-trans-Octaprenyl diphosphate → 2-Demethylmenaquinol 8 + CO2 + Diphosphate  (cytosol)
   Genes: EGF49807_1 or EGF50527_1

70. S-adenosylmethione:2-demthylmenaquinole methyltransferase (menaquinone 8), EC 2.1.1.163
   2-Demethylmenaquinol 8 + S-Adenosyl-L-methionine → S-Adenosyl-L-homocysteine + H+ + Menaquinol 8  (cytosol)
   Genes: EGF50492_1

71. Undecaprenyl diphosphate synthase, EC 2.5.1, 2.5.1.31, 2.5.1.
   Farnesyl diphosphate + 8 Isopentenyl diphosphate → 8 Diphosphate + Undecaprenyl diphosphate  (cytosol)
   Genes: EGF51729_1

72. Isopentenyl-diphosphate D-isomerase, EC 5.3.3.2
   Isopentenyl diphosphate ⇌ Dimethylallyl diphosphate  (cytosol)
   Genes: EGF50556_1

73. Erythrose 4-phosphate dehydrogenase, EC 1.2.1.72
   D-Erythrose 4-phosphate + H2O + NAD+ ⇌ 4-Phospho-D-erythronate + 2 H+ + NADH  (cytosol)
   Genes: EGF50876_1

74. Erythronate 4-phosphate (4per) dehydrogenase, EC 1.1.1.290
   4-Phospho-D-erythronate + NAD+ ⇌ H+ + NADH + 2-Oxo-3-hydroxy-4-phosphobutanoate  (cytosol)
   Genes: EGF55078_1

75. GDP diphosphokinase, EC 2.7.6.5
   ATP + GDP → AMP + H+ + Guanosine 3',5'-bis(diphosphate)  (cytosol)
   Genes: EGF49534_1 or EGF53887_1

76. Guanosine-3',5'-bis(diphosphate) 3'-diphosphatase, EC 3.1.7.2
   H2O + Guanosine 3',5'-bis(diphosphate) → GDP + Diphosphate  (cytosol)
   Genes: EGF49534_1 or EGF50819_1

77. Glutathione oxidoreductase, EC 1.8.1.7
   Oxidized glutathione + H+ + NADPH ⇌ 2 Reduced glutathione + NADP+  (cytosol)
   Genes: EGF53903_1

78. GTP cyclohydrolase I, EC 3.5.4.16
   GTP + H2O → 2-Amino-4-hydroxy-6-(erythro-1,2,3-trihydroxypropyl)dihydropteridine triphosphate + Formate + H+  (cytosol)
   Genes: EGF50071_1 or EGF53098_1

79. Dihydroneopterin triphosphate pyrophosphatase, EC 3.6.1.67
   2-Amino-4-hydroxy-6-(erythro-1,2,3-trihydroxypropyl)dihydropteridine triphosphate + H2O → Dihydroneopterin monophosphate + H+ + Diphosphate  (cytosol)
   Genes: EGF52742_1

80. Dihydroneopterin monophosphate dephosphorylase, EC 3.6.1.-
   Dihydroneopterin monophosphate + H2O → Dihydroneopterin + Phosphate  (cytosol)
   Genes: EGF52742_1

81. Dihydroneopterin aldolase reversible, EC 4.1.2.25
   Dihydroneopterin ⇌ 6-hydroxymethyl dihydropterin + Glycolaldehyde  (cytosol)
   Genes: EGF49649_1 or EGF50700_1

82. 6-hydroxymethyl-dihydropterin pyrophosphokinase, EC 2.7.6.3
   6-hydroxymethyl dihydropterin + ATP → 6-hydroxymethyl-dihydropterin pyrophosphate + AMP + H+  (cytosol)
   Genes: EGF51398_1

83. GTP cyclohydrolase II (25drapp), EC 3.5.4.25
   GTP + 3 H2O → 2,5-Diamino-6-(ribosylamino)-4-(3H)-pyrimidinone 5'-phosphate + Formate + 2 H+ + Diphosphate  (cytosol)
   Genes: EGF50904_1

84. Diaminohydroxyphosphoribosylaminopryrimidine deaminase (25drapp), EC 3.5.4.26
   2,5-Diamino-6-(ribosylamino)-4-(3H)-pyrimidinone 5'-phosphate + H+ + H2O → 5-Amino-6-(5'-phosphoribosylamino)uracil + Ammonium  (cytosol)
   Genes: EGF51731_1

85. 5-amino-6-(5-phosphoribosylamino)uracil reductase, EC 1.1.1.193
   5-Amino-6-(5'-phosphoribosylamino)uracil + H+ + NADPH → 5-Amino-6-(5'-phosphoribitylamino)uracil + NADP+  (cytosol)
   Genes: EGF51731_1

86. Pyrimidine phosphatase, EC 3.1.3.-
   5-Amino-6-(5'-phosphoribitylamino)uracil + H2O → 4-(1-D-Ribitylamino)-5-aminouracil + Phosphate  (cytosol)

87. GTP diphosphokinase, EC 2.7.6.5
   ATP + GTP → AMP + Guanosine 3'-diphosphate 5'-triphosphate + H+  (cytosol)
   Genes: EGF49534_1 or EGF53887_1

88. Guanosine 3'-diphosphate 5'-triphosphate 3'-diphosphatase, EC 3.1.7.2
   Guanosine 3'-diphosphate 5'-triphosphate + H2O → GTP + Diphosphate  (cytosol)
   Genes: EGF49534_1 or EGF50819_1

89. Hydroxymethylpyrimidine kinase (ATP), EC 2.7.1.49
   4-Amino-5-hydroxymethyl-2-methylpyrimidine + ATP → 4-Amino-2-methyl-5-phosphomethylpyrimidine + ADP + H+  (cytosol)
   Genes: EGF54054_1

90. 1-hydroxy-2-methyl-2-(E)-butenyl 4-diphosphate reductase (ipdp), EC 1.17.1.2
   H+ + 1-hydroxy-2-methyl-2-(E)-butenyl 4-diphosphate + NADH → H2O + Isopentenyl diphosphate + NAD+  (cytosol)
   Genes: EGF49759_1 or EGF50826_1

91. 3-methyl-2-oxobutanoate hydroxymethyltransferase, EC 2.1.2.11
   3-Methyl-2-oxobutanoate + H2O + 5,10-Methylenetetrahydrofolate → 2-Dehydropantoate + 5,6,7,8-Tetrahydrofolate  (cytosol)
   Genes: EGF53884_1

92. 2-dehydropantoate 2-reductase, EC 1.1.1.169
   2-Dehydropantoate + H+ + NADPH → NADP+ + (R)-Pantoate  (cytosol)

93. NAD diphosphatase, EC 3.6.1.9
   H2O + NAD+ → AMP + 2 H+ + NMN  (cytosol)
   Genes: EGF52350_1 or EGF53967_1

94. Nicotinamide-nucleotide adenylyltransferase, EC 2.7.7.18
   ATP + H+ + NMN → NAD+ + Diphosphate  (cytosol)
   Genes: EGF49832_1

95. NAD kinase, EC 2.7.1.23
   ATP + NAD+ → ADP + H+ + NADP+  (cytosol)
   Genes: EGF50084_1

96. NAD synthase (nh3), EC 6.3.1.5
   ATP + Deamino-NAD+ + Ammonium → AMP + H+ + NAD+ + Diphosphate  (cytosol)
   Genes: EGF54422_1

97. Naphthoate synthase, EC 4.1.3.36
   O-Succinylbenzoyl-CoA → CoA + 1,4-Dihydroxy-2-naphthoate  (cytosol)

98. Ribosylnicotinamide kinase, EC 2.7.1.22
   ATP + N Ribosylnicotinamide C11H15N2O5 → ADP + H+ + NMN  (cytosol)

99. Tyrosine lyase, EC 4.1.99.19
   S-Adenosyl-L-methionine + NADPH + L-Tyrosine → P-Cresol + 5'-Deoxyadenosine + Dehydroglycine + H+ + L-Methionine + NADP+  (cytosol)
   Genes: EGF54049_1

100. 5'-deoxyadenosine nuclosidase
   5'-Deoxyadenosine + H2O → 5'-deoxyribose + Adenine  (cytosol)
   Genes: EGF51530_1

101. Chorismate pyruvate lyase, EC 4.1.3.40
   Chorismate → 4-Hydroxybenzoate + Pyruvate  (cytosol)

102. Protoporphyrinogen oxidase (aerobic), EC 1.3.3.4
   1.5 O2 + Protoporphyrinogen IX → 3 H2O + Protoporphyrin  (cytosol)

103. Ferrochelatase, EC 4.99.1.1
   Fe2+ + Protoporphyrin → 2 H+ + Protoheme  (cytosol)

104. Protoporphyrinogen oxidase (anaerobic), EC 1.3.3.4
   3 Fumarate + Protoporphyrinogen IX → Protoporphyrin + 3 Succinate  (cytosol)

105. Iron-sulfur cluster damage (peroxide, spontaneous)
   2 [4Fe-4S] iron-sulfur cluster + 2 H+ + Hydrogen peroxide → 2 [3Fe-4S] damaged iron-sulfur cluster + 2 Fe3+ + 2 H2O  (cytosol)
   Genes: none (spontaneous)

106. Iron-sulfur cluster repair
   [3Fe-4S] damaged iron-sulfur cluster + Fe2+ → [4Fe-4S] iron-sulfur cluster  (cytosol)
   Genes: EGF51116_1

Subsystem: Cofactor and Prosthetic Group Biosynthesis